# Teichoic acid biosynthesis - Streptococcus suis BM407 (serotype 2)
KEGG pathway ssb00552
Organism: Streptococcus suis BM407 (serotype 2) (Prokaryotes > Bacteria > Bacilli > Streptococcus)
Projected from a reference pathway through KEGG orthologs, so not all of it need apply to this organism.
Only part of this genome's gene assignments is listed here.
Class: Metabolism > Glycan biosynthesis and metabolism

## Reactions
- di-trans,poly-cis-Undecaprenyl diphosphate => di-trans,poly-cis-Undecaprenyl phosphate. di-trans,poly-cis-Undecaprenyl diphosphate + H2O <=> di-trans,poly-cis-Undecaprenyl phosphate + Orthophosphate (R05627, EC 3.6.1.27). Catalysed by undecaprenyl-diphosphatase: bacA (SSUBM407_1746); undecaprenyl-diphosphatase: SSUBM407_1579.
- D-Alanine + (DAG)1 (Glc)2 (GlcNAc)1 (Gro)2 (*)1 (P)2 => (Ala)1 (DAG)1 (Glc)2 (GlcNAc)1 (Gro)2 (*)1 (P)2. ATP + D-Alanine + G13185 <=> AMP + Diphosphate + G13186 (R12812, EC 6.1.1.13). Catalysed by D-alanine--poly(phosphoribitol) ligase subunit 1: dltA (SSUBM407_1228); membrane protein involved in D-alanine export: dltB (SSUBM407_1227); D-alanine transfer protein: dltD (SSUBM407_1225); D-alanine--poly(phosphoribitol) ligase subunit 2: dltC (SSUBM407_1226).
- D-Alanine + (DAG)1 (Gal)2 (Glc)1 (Gro)2 (*)1 (P)2 => (Ala)1 (DAG)1 (Gal)2 (Glc)1 (Gro)2 (*)1 (P)2. ATP + D-Alanine + G13192 <=> AMP + Diphosphate + G13193 (R12904, EC 6.1.1.13). Catalysed by D-alanine--poly(phosphoribitol) ligase subunit 1: dltA; membrane protein involved in D-alanine export: dltB; D-alanine transfer protein: dltD; D-alanine--poly(phosphoribitol) ligase subunit 2: dltC.
- UDP-N-acetyl-D-glucosamine + di-trans,poly-cis-Undecaprenyl phosphate => N-Acetyl-alpha-D-glucosaminyl-diphospho-ditrans,octacis-undecaprenol. UDP-N-acetyl-D-glucosamine + di-trans,poly-cis-Undecaprenyl phosphate <=> N-Acetyl-alpha-D-glucosaminyl-diphospho-ditrans,octacis-undecaprenol + UMP (R12859, EC 2.7.8.33). Catalysed by UDP-GlcNAc:undecaprenyl-phosphate/decaprenyl-phosphate GlcNAc-1-phosphate transferase: rgpG (SSUBM407_1744).
- D-Alanine + alpha-Glycosylated WTA => (Ala)1 (Glc)1 (GlcNAc)1 (Gro)2 (ManNAc)1 (*)1 (P)2 (PP-Und)1. ATP + D-Alanine + alpha-Glycosylated WTA <=> AMP + Diphosphate + G13180 (R12863, EC 6.1.1.13). Catalysed by D-alanine--poly(phosphoribitol) ligase subunit 1: dltA; membrane protein involved in D-alanine export: dltB; D-alanine transfer protein: dltD; D-alanine--poly(phosphoribitol) ligase subunit 2: dltC.
- D-Alanine + beta-Glycosylated WTA => (Ala)1 (Glc)1 (GlcNAc)1 (Gro)1 (ManNAc)1 (Rib-ol)2 (*)1 (P)3 (PP-Und)1. ATP + D-Alanine + beta-Glycosylated WTA <=> AMP + Diphosphate + G13171 (R12867, EC 6.1.1.13). Catalysed by D-alanine--poly(phosphoribitol) ligase subunit 1: dltA; membrane protein involved in D-alanine export: dltB; D-alanine transfer protein: dltD; D-alanine--poly(phosphoribitol) ligase subunit 2: dltC.
- D-Alanine + alpha-O-GlcNAcylated WTA => (Ala)1 (GlcNAc)2 (Gro)2 (ManNAc)1 (Rib-ol)1 (*)1 (P)3 (PP-Und)1. ATP + D-Alanine + alpha-O-GlcNAcylated WTA <=> AMP + Diphosphate + G13175 (R12871, EC 6.1.1.13). Catalysed by D-alanine--poly(phosphoribitol) ligase subunit 1: dltA; membrane protein involved in D-alanine export: dltB; D-alanine transfer protein: dltD; D-alanine--poly(phosphoribitol) ligase subunit 2: dltC.
- D-Alanine + beta-O-GlcNAcylated WTA => (Ala)1 (GlcNAc)2 (Gro)2 (ManNAc)1 (Rib-ol)1 (*)1 (P)3 (PP-Und)1. ATP + D-Alanine + beta-O-GlcNAcylated WTA <=> AMP + Diphosphate + G13177 (R12873, EC 6.1.1.13). Catalysed by D-alanine--poly(phosphoribitol) ligase subunit 1: dltA; membrane protein involved in D-alanine export: dltB; D-alanine transfer protein: dltD; D-alanine--poly(phosphoribitol) ligase subunit 2: dltC.
- D-Alanine + (GlcNAc)2 (Gro)2 (ManNAc)1 (Rib-ol)1 (*)1 (P)3 (PP-Und)1 => (Ala)1 (GlcNAc)2 (Gro)2 (ManNAc)1 (Rib-ol)1 (*)1 (P)3 (PP-Und)1. ATP + D-Alanine + G13178 <=> AMP + Diphosphate + G13179 (R12875, EC 6.1.1.13). Catalysed by D-alanine--poly(phosphoribitol) ligase subunit 1: dltA; membrane protein involved in D-alanine export: dltB; D-alanine transfer protein: dltD; D-alanine--poly(phosphoribitol) ligase subunit 2: dltC.
- Phosphatidylglycerol + Glc2-DAG => GroP-Glc2DAG. Phosphatidylglycerol + Glc2-DAG <=> 1,2-Diacyl-sn-glycerol + GroP-Glc2DAG (R12900, EC 2.7.8.20). Catalysed by lipoteichoic acid synthase: SSUBM407_0687.
- Phosphatidylglycerol + GroP-Glc2DAG => Polyglycerolphosphate lipoteichoic acid. n Phosphatidylglycerol + GroP-Glc2DAG <=> n 1,2-Diacyl-sn-glycerol + Polyglycerolphosphate lipoteichoic acid (R12901). Catalysed by lipoteichoic acid synthase: SSUBM407_0687.
- UDP-D-glucose + 1,2-Diacyl-sn-glycerol => alpha-Glc-DAG. UDP-D-glucose + 1,2-Diacyl-sn-glycerol <=> UDP + alpha-Glc-DAG (R12902, EC 2.4.1.337). Catalysed by 1,2-diacylglycerol 3-alpha-glucosyltransferase: SSUBM407_0590.
- Phosphatidylglycerol + GroP-Gal-Glc-DAG => Polyglycerolphosphate lipoteichoic acid. n Phosphatidylglycerol + GroP-Gal-Glc-DAG <=> n 1,2-Diacyl-sn-glycerol + Polyglycerolphosphate lipoteichoic acid (R12813). Catalysed by lipoteichoic acid synthase: SSUBM407_0687.

## Other genes on the map
- SSUBM407_1261: cell envelope-related transcriptional attenuator domain protein [K01005; EC 2.7.8.-]
